AGORA2 Bacillus cereus VD148: Isoquinoline alkaloid biosynthesis
Organism: Bacillus cereus VD148
3 reactions and 3 genes.

- S-Adenosyl-L-methionine + Phospholipid olefinic fatty acid <=> S-Adenosyl-L-homocysteine + H+ + Phospholipid methylene fatty acid in the cytosol. S-Adenosyl-L-methionine:unsaturated-phospholipid methyltransferase, encoded by IK3_RS19865.
- Avermectin B2a aglycone + S-Adenosyl-L-methionine <=> S-Adenosyl-L-homocysteine + Avermectin A2a aglycone + H+ in the cytosol. S-Adenosyl-L-methionine: Avermectin B2a aglycone methyltransferase, encoded by WP_000428841.1 or IK3_RS21415.
- S-Adenosyl-L-methionine + Epinorgalanthamine <=> S-Adenosyl-L-homocysteine + Galanthamine + H+ in the cytosol. S-adenosyl-L-homocysteine:Norgalanthamine N-methyltransferase, encoded by IK3_RS21415 or WP_000428841.1.